AGORA2 Campylobacter jejuni subsp jejuni 110 21: Terpenoid backbone biosynthesis
Organism: Campylobacter jejuni subsp jejuni 110 21
15 reactions and 10 genes.

1. 1-deoxy-D-xylulose 5-phosphate synthase, EC 4.1.3.37
   Glyceraldehyde 3-phosphate + H+ + Pyruvate → CO2 + 1-deoxy-D-xylulose 5-phosphate  (cytosol)
   Genes: 889214.3.582.peg

2. 1-deoxy-D-xylulose reductoisomerase, reversible, EC 1.1.1.267
   1-deoxy-D-xylulose 5-phosphate + H+ + NADPH ⇌ 2-C-methyl-D-erythritol 4-phosphate + NADP+  (cytosol)
   Genes: CJE3_RS07020 or WP_002853864.1

3. 2-C-methyl-D-erythritol 4-phosphate cytidylyltransferase, EC 2.7.7.60
   2-C-methyl-D-erythritol 4-phosphate + CTP + H+ → 4-(cytidine 5-diphospho)-2-C-methyl-D-erythritol + Diphosphate  (cytosol)
   Genes: CJE3_RS02000

4. 4-(cytidine 5-diphospho)-2-C-methyl-D-erythritol kinase, EC 2.7.1.148
   4-(cytidine 5-diphospho)-2-C-methyl-D-erythritol + ATP → 2-phospho-4-(cytidine 5-diphospho)-2-C-methyl-D-erythritol + ADP + H+  (cytosol)
   Genes: CJE3_RS07850

5. 2-C-methyl-D-erythritol 2,4-cyclodiphosphate synthase, EC 4.6.1.12
   2-phospho-4-(cytidine 5-diphospho)-2-C-methyl-D-erythritol → 2-C-methyl-D-erythritol 2,4-cyclodiphosphate + CMP  (cytosol)
   Genes: CJE3_RS02000

6. 2C-methyl-D-erythritol 2,4 cyclodiphosphate dehydratase, EC 1.17.7.1
   2-C-methyl-D-erythritol 2,4-cyclodiphosphate + NADH → 1-hydroxy-2-methyl-2-(E)-butenyl 4-diphosphate + H2O + NAD+  (cytosol)
   Genes: CJE3_RS02500

7. 1-hydroxy-2-methyl-2-(E)-butenyl 4-diphosphate reductase (dmpp), EC 1.17.1.2
   1-hydroxy-2-methyl-2-(E)-butenyl 4-diphosphate + H+ + NADH → Dimethylallyl diphosphate + H2O + NAD+  (cytosol)
   Genes: CJE3_RS07785 or WP_002852585.1

8. 4-hydroxy-3-methylbut-2-enyl diphosphate reductase (NADP), reversible, EC 1.17.1.2
   1-hydroxy-2-methyl-2-(E)-butenyl 4-diphosphate + H+ + NADPH ⇌ Dimethylallyl diphosphate + H2O + NADP+  (cytosol)
   Genes: CJE3_RS07785 or WP_002852585.1

9. dimethylallyl-diphosphate:leachianone-G 2-dimethylallyltransferase
   Dimethylallyl diphosphate + Leachianone G ⇌ Diphosphate + Sophoraflavanone G  (cytosol)
   Genes: CJE3_RS04700

10. 1-hydroxy-2-methyl-2-(E)-butenyl 4-diphosphate reductase (ipdp), EC 1.17.1.2
   1-hydroxy-2-methyl-2-(E)-butenyl 4-diphosphate + H+ + NADH → H2O + Isopentenyl diphosphate + NAD+  (cytosol)
   Genes: CJE3_RS07785 or WP_002852585.1

11. all-trans-Heptaprenyltransferase, EC 2.5.1.90
   all-trans-Heptaprenyl diphosphate + Isopentenyl diphosphate → all-trans-Octaprenyl diphosphate + Diphosphate  (cytosol)

12. trans-hexaprenyltranstransferase, EC 2.5.1.30
   all-trans-Hexaprenyl diphosphate + Isopentenyl diphosphate → all-trans-Heptaprenyl diphosphate + Diphosphate  (cytosol)

13. Hexaprenyl-pyrophosphate-synthase, EC 2.5.1.83
   Farnesyl diphosphate + 3 Isopentenyl diphosphate → all-trans-Hexaprenyl diphosphate + 3 Diphosphate  (cytosol)

14. isopentenyl-diphosphateNAD(P)+ oxidoreductase, EC 1.17.1.2
   1-hydroxy-2-methyl-2-(E)-butenyl 4-diphosphate + H+ + NADPH → H2O + Isopentenyl diphosphate + NADP+  (cytosol)
   Genes: WP_002852585.1 or CJE3_RS07785

15. S-prenyl-L-cysteine:oxygen oxidoreductase
   H2O + O2 + Prenyl-L-cysteine → L-cysteine + Hydrogen peroxide + Prenal  (cytosol)
   Genes: WP_002858555.1